Aromatic Compound degradation in an organism or community that the file does not name
Subsystem of P1_F2 (Mvgnu/glyclact), a genome-scale metabolic model of an organism or community that the file does not name. It holds 7 reactions and 1 gene.
The model file names no subsystems; reactions are grouped by the subsystem or pathway that their identifiers have in BiGG, VMH, KEGG or MetaCyc, so a group may be only a fragment of its pathway.

reaction | equation | compartment | EC | gene rule | PMID
BZALDH: Benzyl alcohol dehydrogenase | Benzyl alcohol + NAD+ ⇌ Benzaldehyde + H+ + NADH | cytosol | 1.1.1.1, 1.1.1.21, 1.1.1.90 | - | -
BZSS: Benzylsuccinate synthase | Fumarate + Toluene ⇌ Benzylsuccinate | cytosol | 4.1.99.11 | - | -
BZSCT: Benzylsuccinate CoA-transferase | Benzylsuccinate + Succinyl-CoA ⇌ Benzylsuccinyl-CoA + Succinate | cytosol | 2.8.3.15 | - | -
BZSCD: Benzylsuccinyl-CoA dehydrogenase | Benzylsuccinyl-CoA + FAD ⇌ FADH2 + E-Phenylitaconyl-CoA | cytosol | - | - | -
PICH: Phenylitaconyl-CoA hydratase | H2O + E-Phenylitaconyl-CoA ⇌ (Hydroxymethylphenyl)succinyl-CoA | cytosol | 4.2.1.- | - | -
HMPSCD: 2-[hydroxy(phenyl)methyl]-succinyl-CoA dehydrogenase | (Hydroxymethylphenyl)succinyl-CoA + NAD+ ⇌ H+ + NADH + O-Succinylbenzoyl-CoA | cytosol | - | HKFHAEKI_03433 | -
PCMEH3pp: P-cresol methylhydroxylase / 4-hydroxybenzyl alcohol dehydrogenase(membrane bound, enzyme) | 4-Hydroxy-benzyl alcohol [periplasm] + Menaquinone 8 [cytosol] → 4-Hydroxybenzaldehyde [periplasm] + Menaquinol 8 [cytosol] | several | - | - | -